One subsystem of AGORA2 Bacteroides caccae ATCC 43185, a genome-scale metabolic model of Bacteroides caccae ATCC 43185, version 2.01: 15 reactions and 18 genes.

- D-Fructose 1-phosphate <=> Dihydroxyacetone phosphate + D-Glyceraldehyde in the cytosol. D-Fructose 1-Phosphate D-Glyceraldehyde-3-Phosphate-Lyase (EC 4.1.2.13), encoded by 411901.7.peg.2599.
- L-Fuculose 1-phosphate <=> Dihydroxyacetone phosphate + (S)-lactaldehyde in the cytosol. L-fuculose 1-phosphate aldolase (EC 4.1.2.17), encoded by 411901.7.peg.2064.
- L-Rhamnulose 1-phosphate <=> Dihydroxyacetone phosphate + (S)-lactaldehyde in the cytosol. Rhamnulose-1-phosphate aldolase (EC 4.1.2.19), encoded by 411901.7.peg.3109.
- L-fucose <=> L-fuculose in the cytosol. L-fucose isomerase (EC 5.3.1.25), encoded by 411901.7.peg.2065.
- ATP + L-fuculose => ADP + L-Fuculose 1-phosphate + H+ in the cytosol. L-fuculokinase (EC 2.7.1.51), encoded by 411901.7.peg.2063.
- GDP-4-dehydro-6-deoxy-alpha-D-mannose(2-) + H+ + NADPH => GDP-L-fucose(2-) + NADP+ in the cytosol. GDP-L-Fucose Synthase (EC 1.1.1.271), encoded by 411901.7.peg.2911 or 411901.7.peg.995.
- ATP + D-Mannose => ADP + H+ + D-Mannose 6-phosphate in the cytosol. Hexokinase (D-Mannose:ATP) (EC 2.7.1.1, 2.7.1.7), no gene assigned.
- D-Mannose 6-phosphate <=> D-Fructose 6-phosphate in the cytosol. Mannose-6-Phosphate Isomerase (EC 5.3.1.8), encoded by 411901.7.peg.2175.
- D-Mannose 1-phosphate <=> D-Mannose 6-phosphate in the cytosol. Phosphomannomutase (EC 5.4.2.8), encoded by 411901.7.peg.1523.
- GDP + H+ + D-Mannose 1-phosphate => GDP-alpha-D-mannose(2-) + phosphate in the cytosol. Mannose-1-Phosphate Guanylyltransferase (GDP) (EC 2.7.7.22), encoded by 411901.7.peg.115 or 411901.7.peg.897.
- H2O + mannotriose (beta-1,4) <=> D-Galactose + Melibiose in the cytosol. Alpha-galactosidase (EC 3.2.1.22), encoded by 411901.7.peg.1271 or 411901.7.peg.3244.
- L-Rhamnose <=> L-Rhamnulose in the cytosol. L-rhamnose isomerase (EC 5.3.1.14), encoded by 411901.7.peg.3107.
- ATP + L-Rhamnulose => ADP + H+ + L-Rhamnulose 1-phosphate in the cytosol. rhamnulokinase (EC 2.7.1.5), encoded by 411901.7.peg.3106.
- D-glucose <=> D-Fructose in the cytosol. xylose isomerase (EC 5.3.1.5), encoded by 411901.7.peg.607.
- ATP + D-Fructose => ADP + D-Fructose 6-phosphate + H+ in the cytosol. Hexokinase (D-Fructose:ATP) (EC 2.7.1.1, 2.7.1.4), encoded by 411901.7.peg.1386 or 411901.7.peg.2560.

Subsystem: Fructose and mannose metabolism